Nucleotide metabolism - Tupaia chinensis (Chinese tree shrew)
KEGG pathway tup01232
Organism: Tupaia chinensis (Chinese tree shrew) (Eukaryotes > Animals > Mammals > Scandentia)
Genes are placed on KEGG's reference pathway by orthology. The organism may not use every step.
Class: Pathway map

Deoxyribonucleotide biosynthesis, ADP/GDP/CDP/UDP => dATP/dGTP/dCTP/dUTP (module M00053, complete in this genome):
1) ADP => dADP. dADP + Thioredoxin disulfide + H2O <=> Thioredoxin + ADP (R02017, EC 1.17.4.1). Catalysed by ribonucleoside-diphosphate reductase subunit M1: RRM1 (102488019); ribonucleoside-diphosphate reductase subunit M2: RRM2 (102493707), RRM2B (102496069).
2) dADP <=> dATP. ATP + dADP <=> ADP + dATP (R01137, EC 2.7.4.6). Catalysed by nucleoside-diphosphate kinase: NME6 (102468333), 102472417, 102476211, NME2 (102477585), NME1 (102478016), NME3 (102479675), NME7 (102488477), 102493394; adenylate/nucleoside-diphosphate kinase: AK9 (102488722).
3) New starting compound: GDP => dGDP. dGDP + Thioredoxin disulfide + H2O <=> GDP + Thioredoxin (R02019, EC 1.17.4.1). Catalysed by ribonucleoside-diphosphate reductase subunit M1: RRM1; ribonucleoside-diphosphate reductase subunit M2: RRM2, RRM2B.
4) dGDP <=> dGTP. ATP + dGDP <=> ADP + dGTP (R01857, EC 2.7.4.6). Catalysed by nucleoside-diphosphate kinase: NME6, 102472417, 102476211, NME2, NME1, NME3, NME7, 102493394; adenylate/nucleoside-diphosphate kinase: AK9.
5) New starting compound: CDP => dCDP. dCDP + Thioredoxin disulfide + H2O <=> Thioredoxin + CDP (R02024, EC 1.17.4.1). Catalysed by ribonucleoside-diphosphate reductase subunit M1: RRM1; ribonucleoside-diphosphate reductase subunit M2: RRM2, RRM2B.
6) dCDP <=> dCTP. ATP + dCDP <=> ADP + dCTP (R02326, EC 2.7.4.6). Catalysed by nucleoside-diphosphate kinase: NME6, 102472417, 102476211, NME2, NME1, NME3, NME7, 102493394; adenylate/nucleoside-diphosphate kinase: AK9.
7) New starting compound: UDP <=> dUDP. dUDP + Thioredoxin disulfide + H2O <=> Thioredoxin + UDP (R02018, EC 1.17.4.1). Catalysed by ribonucleoside-diphosphate reductase subunit M1: RRM1; ribonucleoside-diphosphate reductase subunit M2: RRM2, RRM2B.
8) dUDP <=> dUTP. ATP + dUDP <=> ADP + dUTP (R02331, EC 2.7.4.6). Catalysed by nucleoside-diphosphate kinase: NME6, 102472417, 102476211, NME2, NME1, NME3, NME7, 102493394; adenylate/nucleoside-diphosphate kinase: AK9.

Adenine ribonucleotide degradation, AMP => Urate (module M00958, complete in this genome):
1) AMP => IMP. AMP + H2O <=> IMP + Ammonia (R00181, EC 3.5.4.6). Catalysed by AMP deaminase: AMPD3 (102468470), AMPD2 (102477554), AMPD1 (102496095).
2) IMP => Inosine. IMP + H2O <=> Inosine + Orthophosphate (R01126, EC 3.1.3.5). Catalysed by 5'-nucleotidase: 102467945, NT5C1B (102475146), NT5C2 (102475375), NT5C (102476985), NT5M (102480784), NT5C1A (102484953), NT5DC4 (102488011); 5'-nucleotidase: NT5E (102496635).
3) From the substrate of step 1: AMP => Adenosine. AMP + H2O <=> Adenosine + Orthophosphate (R00183, EC 3.1.3.5). Catalysed by 5'-nucleotidase: 102467945, NT5C1B, NT5C2, NT5C, NT5M, NT5C1A, NT5DC4; 5'-nucleotidase: NT5E.
4) Adenosine => Inosine. Adenosine + H2O <=> Inosine + Ammonia (R01560, EC 3.5.4.4). Catalysed by adenosine deaminase: ADA (102469266); purine-nucleoside/S-methyl-5'-thioadenosine phosphorylase / adenosine deaminase: LACC1 (102495291); adenosine deaminase CECR1: ADA2 (102493723).
5) Inosine <=> Hypoxanthine. Inosine + Orthophosphate <=> Hypoxanthine + alpha-D-Ribose 1-phosphate (R01863, EC 2.4.2.1). Catalysed by purine-nucleoside phosphorylase: PNP (102476168); purine-nucleoside/S-methyl-5'-thioadenosine phosphorylase / adenosine deaminase: LACC1.
6) Hypoxanthine => Xanthine. Hypoxanthine + NAD+ + H2O <=> Xanthine + NADH + H+ (R01768, EC 1.17.1.4). Catalysed by xanthine dehydrogenase/oxidase: XDH (102477455). Alternatively: Hypoxanthine + Oxygen + H2O <=> Xanthine + Hydrogen peroxide (R01769, EC 1.17.3.2). Catalysed by xanthine dehydrogenase/oxidase: XDH.
7) Xanthine => Urate. Xanthine + NAD+ + H2O <=> Urate + NADH + H+ (R02103, EC 1.17.1.4). Catalysed by xanthine dehydrogenase/oxidase: XDH. Alternatively: Xanthine + H2O + Oxygen <=> Urate + Hydrogen peroxide (R02107, EC 1.17.3.2). Catalysed by xanthine dehydrogenase/oxidase: XDH.

Pyrimidine deoxyribonucleotide biosynthesis, UDP => dTTP (module M00938, complete in this genome):
1) UDP <=> dUDP. Reaction R02018 (RRM1, RRM2, RRM2B), as in step 7 of module M00053.
2) dUDP <=> dUTP. Reaction R02331 (NME6, 102472417, 102476211, NME2, NME1, NME3, NME7, 102493394, AK9), as in step 8 of module M00053.
3) dUTP => dUMP. dUTP + H2O <=> dUMP + Diphosphate (R02100, EC 3.6.1.23). Catalysed by dUTP diphosphatase: DUT (102484471).
4) dUMP => dTMP. dUMP + 5,10-Methylenetetrahydrofolate <=> Dihydrofolate + dTMP (R02101, EC 2.1.1.45). Catalysed by thymidylate synthase: TYMS (102483238).
5) dTMP => dTDP. ATP + dTMP <=> ADP + dTDP (R02094, EC 2.7.4.9). Catalysed by dTMP kinase: DTYMK (102497662).
6) dTDP <=> dTTP. ATP + dTDP <=> ADP + dTTP (R02093, EC 2.7.4.6). Catalysed by nucleoside-diphosphate kinase: NME6, 102472417, 102476211, NME2, NME1, NME3, NME7, 102493394; adenylate/nucleoside-diphosphate kinase: AK9.

Adenine ribonucleotide biosynthesis, IMP => ADP,ATP (module M00049, complete in this genome):
1) IMP => N6-(1,2-Dicarboxyethyl)-AMP. GTP + IMP + L-Aspartate <=> GDP + Orthophosphate + N6-(1,2-Dicarboxyethyl)-AMP (R01135, EC 6.3.4.4). Catalysed by adenylosuccinate synthase: ADSS2 (102478927), ADSS1 (102491936).
2) N6-(1,2-Dicarboxyethyl)-AMP => AMP. N6-(1,2-Dicarboxyethyl)-AMP <=> Fumarate + AMP (R01083, EC 4.3.2.2). Catalysed by adenylosuccinate lyase: ADSL (102496257).
3) AMP <=> ADP. ATP + AMP <=> 2 ADP (R00127, EC 2.7.4.3). Catalysed by adenylate kinase: AK4 (102472231), AK7 (102476558), AK5 (102478705), AK8 (102486000), AK1 (102488420), 102492034, AK2 (102495917); adenylate kinase: 102475659, AK6 (102480294); adenylate/nucleoside-diphosphate kinase: AK9. Alternatively: Nucleoside triphosphate + AMP <=> NDP + ADP (R00333, EC 2.7.4.10). Catalysed by nucleoside-triphosphate--adenylate kinase: AK3 (102473823).
4) ADP <=> ATP. ATP + NDP <=> ADP + Nucleoside triphosphate (R00331, EC 2.7.4.6). Catalysed by nucleoside-diphosphate kinase: NME6, 102472417, 102476211, NME2, NME1, NME3, NME7, 102493394; adenylate/nucleoside-diphosphate kinase: AK9.

Guanine ribonucleotide biosynthesis, IMP => GDP,GTP (module M00050, complete in this genome):
1) IMP => Xanthosine 5'-phosphate. IMP + NAD+ + H2O <=> Xanthosine 5'-phosphate + NADH + H+ (R01130, EC 1.1.1.205). Catalysed by IMP dehydrogenase: IMPDH1 (102467856), IMPDH2 (102496878).
2) Xanthosine 5'-phosphate => GMP. ATP + Xanthosine 5'-phosphate + Ammonia <=> AMP + Diphosphate + GMP (R01230, EC 6.3.5.2). Catalysed by GMP synthase (glutamine-hydrolysing): GMPS (102497532). Alternatively: ATP + Xanthosine 5'-phosphate + L-Glutamine + H2O <=> AMP + Diphosphate + GMP + L-Glutamate (R01231, EC 6.3.5.2). Catalysed by GMP synthase (glutamine-hydrolysing): GMPS.
3) GMP <=> GDP. ATP + GMP <=> ADP + GDP (R00332, EC 2.7.4.8). Catalysed by guanylate kinase: GUK1 (102468277).
4) GDP <=> GTP. ATP + GDP <=> ADP + GTP (R00330, EC 2.7.4.6). Catalysed by nucleoside-diphosphate kinase: NME6, 102472417, 102476211, NME2, NME1, NME3, NME7, 102493394; adenylate/nucleoside-diphosphate kinase: AK9.

Pyrimidine ribonucleotide biosynthesis, UMP => UDP/UTP,CDP/CTP (module M00052, complete in this genome):
1) UMP <=> UDP. ATP + UMP <=> ADP + UDP (R00158, EC 2.7.4.14). Catalysed by UMP-CMP kinase: CMPK1 (102500784); UMP-CMP kinase 2, mitochondrial: CMPK2 (102499904).
2) UDP <=> UTP. ATP + UDP <=> ADP + UTP (R00156, EC 2.7.4.6). Catalysed by nucleoside-diphosphate kinase: NME6, 102472417, 102476211, NME2, NME1, NME3, NME7, 102493394; adenylate/nucleoside-diphosphate kinase: AK9.
3) UTP => CTP. ATP + UTP + Ammonia <=> ADP + Orthophosphate + CTP (R00571, EC 6.3.4.2). Catalysed by CTP synthase: CTPS1 (102482226), CTPS2 (102486923). Alternatively: ATP + UTP + L-Glutamine + H2O <=> ADP + Orthophosphate + CTP + L-Glutamate (R00573, EC 6.3.4.2). Catalysed by CTP synthase: CTPS1, CTPS2.
4) CTP <=> CDP. ATP + CDP <=> ADP + CTP (R00570, EC 2.7.4.6). Catalysed by nucleoside-diphosphate kinase: NME6, 102472417, 102476211, NME2, NME1, NME3, NME7, 102493394; adenylate/nucleoside-diphosphate kinase: AK9.

Guanine ribonucleotide degradation, GMP => Urate (module M00959, complete in this genome):
1) GMP => Guanosine. GMP + H2O <=> Guanosine + Orthophosphate (R01227, EC 3.1.3.5). Catalysed by 5'-nucleotidase: 102467945, NT5C1B, NT5C2, NT5C, NT5M, NT5C1A, NT5DC4; 5'-nucleotidase: NT5E.
2) Guanosine <=> Guanine. Guanosine + Orthophosphate <=> Guanine + alpha-D-Ribose 1-phosphate (R02147, EC 2.4.2.1). Catalysed by purine-nucleoside phosphorylase: PNP; purine-nucleoside/S-methyl-5'-thioadenosine phosphorylase / adenosine deaminase: LACC1.
3) Guanine => Xanthine. Guanine + H2O <=> Xanthine + Ammonia (R01676, EC 3.5.4.3). Catalysed by guanine deaminase: GDA (102502968).
4) Xanthine => Urate. Reaction R02103 (XDH), as in step 7 of module M00958. Alternatively: Reaction R02107 (XDH), as in step 7 of module M00958.

Further reactions:
ADP => AMP. ADP + H2O <=> AMP + Orthophosphate (R00122, EC 3.6.1.5). Catalysed by apyrase: ENTPD3 (102469337), ENTPD1 (102473460), ENTPD8 (102475046).
Adenine <=> AMP. AMP + Diphosphate <=> Adenine + 5-Phospho-alpha-D-ribose 1-diphosphate (R00190, EC 2.4.2.7). Catalysed by adenine phosphoribosyltransferase: APRT (102496715).
Hypoxanthine => IMP. IMP + Diphosphate <=> Hypoxanthine + 5-Phospho-alpha-D-ribose 1-diphosphate (R01132, EC 2.4.2.8). Catalysed by hypoxanthine phosphoribosyltransferase: HPRT1 (102490370), 102500008.
GDP => GMP. GDP + H2O <=> GMP + Orthophosphate (R00328, EC 3.6.1.5, 3.6.1.6). Catalysed by apyrase: ENTPD3, ENTPD1, ENTPD8; ectonucleoside triphosphate diphosphohydrolase 5/6: ENTPD5 (102473435), ENTPD6 (102477259); soluble calcium-activated nucleotidase 1: CANT1 (102482611); ectonucleoside triphosphate diphosphohydrolase 4: ENTPD4 (102499936).
GMP => IMP. IMP + Ammonia + NADP+ <=> GMP + NADPH + H+ (R01134, EC 1.7.1.7). Catalysed by GMP reductase: GMPR (102478410), GMPR2 (102499969).
Deoxyguanosine => dGMP. ATP + Deoxyguanosine <=> ADP + dGMP (R01967, EC 2.7.1.113). Catalysed by deoxycitidine/deoxyadenosine/deoxyguanosine kinase: DCK (102498967); deoxyguanosine kinase: DGUOK (102478304).
dGMP => Deoxyguanosine. dGMP + H2O <=> Deoxyguanosine + Orthophosphate (R01968, EC 3.1.3.5, 3.1.3.89). Catalysed by 5'-nucleotidase: 102467945, NT5C1B, NT5C2, NT5C, NT5M, NT5C1A, NT5DC4; 5'-deoxynucleotidase: HDDC2 (102472784), 102483093; 5'-nucleotidase: NT5E.
Deoxyguanosine <=> Guanine. Deoxyguanosine + Orthophosphate <=> Guanine + 2-Deoxy-D-ribose 1-phosphate (R01969, EC 2.4.2.1). Catalysed by purine-nucleoside phosphorylase: PNP.
Guanine => GMP. GMP + Diphosphate <=> Guanine + 5-Phospho-alpha-D-ribose 1-diphosphate (R01229, EC 2.4.2.8). Catalysed by hypoxanthine phosphoribosyltransferase: HPRT1, 102500008.
dGMP <=> dGDP. ATP + dGMP <=> ADP + dGDP (R02090, EC 2.7.4.8). Catalysed by guanylate kinase: GUK1.
CDP => CMP. CDP + H2O <=> CMP + Orthophosphate (R00514, EC 3.6.1.5). Catalysed by apyrase: ENTPD3, ENTPD1, ENTPD8.
UMP => Uridine. UMP + H2O <=> Uridine + Orthophosphate (R00963, EC 3.1.3.5). Catalysed by 5'-nucleotidase: 102467945, NT5C1B, NT5C2, NT5C, NT5M, NT5C1A, NT5DC4; 5'-nucleotidase: NT5E.
Uridine => UMP. ATP + Uridine <=> ADP + UMP (R00964, EC 2.7.1.48). Catalysed by uridine kinase: UCKL1 (102471840), UCK1 (102490866), UCK2 (102491922).
Uridine => UMP. GTP + Uridine <=> GDP + UMP (R00968, EC 2.7.1.48). Catalysed by uridine kinase: UCKL1, UCK1, UCK2.
Uridine <=> Uracil. Uridine + Orthophosphate <=> Uracil + alpha-D-Ribose 1-phosphate (R01876, EC 2.4.2.3). Catalysed by uridine phosphorylase: UPP1 (102483737), UPP2 (102492583).
CMP => Cytidine. CMP + H2O <=> Cytidine + Orthophosphate (R00511, EC 3.1.3.5, 3.1.3.91). Catalysed by 5'-nucleotidase: 102467945, NT5C1B, NT5C2, NT5C, NT5M, NT5C1A, NT5DC4; 5'-nucleotidase: NT5E; 7-methylguanosine nucleotidase: NT5C3B (102485786), NT5C3A (102497796).
Cytidine => CMP. ATP + Cytidine <=> ADP + CMP (R00513, EC 2.7.1.48). Catalysed by uridine kinase: UCKL1, UCK1, UCK2.
CMP <=> CDP. ATP + CMP <=> ADP + CDP (R00512, EC 2.7.4.14). Catalysed by UMP-CMP kinase: CMPK1; UMP-CMP kinase 2, mitochondrial: CMPK2.
Cytidine => CMP. GTP + Cytidine <=> GDP + CMP (R00517, EC 2.7.1.48). Catalysed by uridine kinase: UCKL1, UCK1, UCK2.
Cytidine => Uridine. Cytidine + H2O <=> Uridine + Ammonia (R01878, EC 3.5.4.5). Catalysed by cytidine deaminase: CDA (102498303).
dCTP => dCMP. dCTP + H2O <=> dCMP + Diphosphate (R01668, EC 3.6.1.12). Catalysed by dCTP diphosphatase: DCTPP1 (102469976).
dCMP => dUMP. dCMP + H2O <=> dUMP + Ammonia (R01663, EC 3.5.4.12). Catalysed by dCMP deaminase: DCTD (102501605).
dUMP => dUDP. ATP + dUMP <=> ADP + dUDP (R02098, EC 2.7.4.9). Catalysed by dTMP kinase: DTYMK.
dUMP => Deoxyuridine. dUMP + H2O <=> Deoxyuridine + Orthophosphate (R02102, EC 3.1.3.5, 3.1.3.89). Catalysed by 5'-nucleotidase: 102467945, NT5C1B, NT5C2, NT5C, NT5M, NT5C1A, NT5DC4; 5'-deoxynucleotidase: HDDC2, 102483093; 5'-nucleotidase: NT5E.
Deoxyuridine => dUMP. ATP + Deoxyuridine <=> ADP + dUMP (R02099, EC 2.7.1.21). Catalysed by thymidine kinase: TK1 (102488206), TK2 (102503264).
dCMP => Deoxycytidine. dCMP + H2O <=> Deoxycytidine + Orthophosphate (R01664, EC 3.1.3.5, 3.1.3.89). Catalysed by 5'-nucleotidase: 102467945, NT5C1B, NT5C2, NT5C, NT5M, NT5C1A, NT5DC4; 5'-deoxynucleotidase: HDDC2, 102483093; 5'-nucleotidase: NT5E.
Deoxycytidine => dCMP. ATP + Deoxycytidine <=> ADP + dCMP (R01666, EC 2.7.1.74). Catalysed by deoxycitidine/deoxyadenosine/deoxyguanosine kinase: DCK.
dCMP <=> dCDP. ATP + dCMP <=> ADP + dCDP (R01665, EC 2.7.4.14). Catalysed by UMP-CMP kinase: CMPK1; UMP-CMP kinase 2, mitochondrial: CMPK2.
Deoxycytidine => Deoxyuridine. Deoxycytidine + H2O <=> Deoxyuridine + Ammonia (R02485, EC 3.5.4.5). Catalysed by cytidine deaminase: CDA.
dTMP => Thymidine. dTMP + H2O <=> Thymidine + Orthophosphate (R01569, EC 3.1.3.5, 3.1.3.89). Catalysed by 5'-nucleotidase: 102467945, NT5C1B, NT5C2, NT5C, NT5M, NT5C1A, NT5DC4; 5'-deoxynucleotidase: HDDC2, 102483093; 5'-nucleotidase: NT5E.
Thymidine => dTMP. ATP + Thymidine <=> ADP + dTMP (R01567, EC 2.7.1.21). Catalysed by thymidine kinase: TK1, TK2.
Thymidine <=> Thymine. Thymidine + Orthophosphate <=> Thymine + 2-Deoxy-D-ribose 1-phosphate (R01570, EC 2.4.2.4). Catalysed by thymidine phosphorylase: TYMP (102499657).
dTDP => dTMP. dTDP + H2O <=> dTMP + Orthophosphate (R02092, EC 3.6.1.5). Catalysed by apyrase: ENTPD3, ENTPD1, ENTPD8.
dTTP => dTDP. dTTP + H2O <=> dTDP + Orthophosphate (R02095, EC 3.6.1.5). Catalysed by apyrase: ENTPD3, ENTPD1, ENTPD8.
dTTP => dTMP. dTTP + H2O <=> dTMP + Diphosphate (R11323, EC 3.6.1.9, 3.6.1.-). Catalysed by ectonucleotide pyrophosphatase/phosphodiesterase family member 1/3: ENPP3 (102481063), ENPP1 (102481768); putative bifunctional nucleoside triphosphate pyrophosphatase / methyltransferase: ASMTL (102475198).
Adenosine <=> AMP. ATP + Adenosine <=> ADP + AMP (R00185, EC 2.7.1.20). Catalysed by adenosine kinase: ADK (102481204).
Adenosine <=> Adenine. Adenosine + Orthophosphate <=> Adenine + alpha-D-Ribose 1-phosphate (R01561, EC 2.4.2.1). Catalysed by purine-nucleoside phosphorylase: PNP; purine-nucleoside/S-methyl-5'-thioadenosine phosphorylase / adenosine deaminase: LACC1.
Xanthine => Xanthosine 5'-phosphate. Xanthosine 5'-phosphate + Diphosphate <=> Xanthine + 5-Phospho-alpha-D-ribose 1-diphosphate (R02142, EC 2.4.2.8). Catalysed by hypoxanthine phosphoribosyltransferase: HPRT1, 102500008.
Xanthosine 5'-phosphate => Xanthosine. Xanthosine 5'-phosphate + H2O <=> Xanthosine + Orthophosphate (R02719, EC 3.1.3.5). Catalysed by 5'-nucleotidase: 102467945, NT5C1B, NT5C2, NT5C, NT5M, NT5C1A, NT5DC4; 5'-nucleotidase: NT5E.
Xanthosine <=> Xanthine. Xanthosine + Orthophosphate <=> Xanthine + alpha-D-Ribose 1-phosphate (R02297, EC 2.4.2.1). Catalysed by purine-nucleoside phosphorylase: PNP.
ATP => ADP. ATP + H2O <=> ADP + Orthophosphate (R00086, EC 3.6.1.15, 3.6.1.5, 3.6.1.-). Catalysed by adenosinetriphosphatase: ENTPD2 (102471803); apyrase: ENTPD3, ENTPD1, ENTPD8; nucleoside-triphosphatase: NTPCR (102500534).
ATP => AMP. ATP + H2O <=> AMP + Diphosphate (R00087, EC 3.6.1.9). Catalysed by ectonucleotide pyrophosphatase/phosphodiesterase family member 1/3: ENPP3, ENPP1.
GTP => GDP. GTP + H2O <=> GDP + Orthophosphate (R00335, EC 3.6.1.5). Catalysed by apyrase: ENTPD3, ENTPD1, ENTPD8.
GTP => GMP. GTP + H2O <=> GMP + Diphosphate (R00426, EC 3.6.1.9). Catalysed by ectonucleotide pyrophosphatase/phosphodiesterase family member 1/3: ENPP3, ENPP1.
UTP => UDP. UTP + H2O <=> UDP + Orthophosphate (R00159, EC 3.6.1.5). Catalysed by apyrase: ENTPD3, ENTPD1, ENTPD8.
UTP => UMP. UTP + H2O <=> UMP + Diphosphate (R00662, EC 3.6.1.9, 3.6.1.-). Catalysed by ectonucleotide pyrophosphatase/phosphodiesterase family member 1/3: ENPP3, ENPP1; putative bifunctional nucleoside triphosphate pyrophosphatase / methyltransferase: ASMTL.
CTP => CMP. CTP + H2O <=> CMP + Diphosphate (R00515, EC 3.6.1.9, 3.6.1.-). Catalysed by ectonucleotide pyrophosphatase/phosphodiesterase family member 1/3: ENPP3, ENPP1; putative bifunctional nucleoside triphosphate pyrophosphatase / methyltransferase: ASMTL.
CTP => CDP. CTP + H2O <=> CDP + Orthophosphate (R00569, EC 3.6.1.5). Catalysed by apyrase: ENTPD3, ENTPD1, ENTPD8.
XTP => Xanthosine 5'-phosphate. XTP + H2O <=> Xanthosine 5'-phosphate + Diphosphate (R02720, EC 3.6.1.66). Catalysed by XTP/dITP diphosphohydrolase: ITPA (102468849).
dIDP <=> dITP. ATP + dIDP <=> ADP + dITP (R03530, EC 2.7.4.6). Catalysed by nucleoside-diphosphate kinase: NME6, 102472417, 102476211, NME2, NME1, NME3, NME7, 102493394; adenylate/nucleoside-diphosphate kinase: AK9.
dITP => 2'-Deoxyinosine 5'-phosphate. dITP + H2O <=> 2'-Deoxyinosine 5'-phosphate + Diphosphate (R03531, EC 3.6.1.66). Catalysed by XTP/dITP diphosphohydrolase: ITPA.
2'-Deoxyinosine 5'-phosphate => Deoxyinosine. 2'-Deoxyinosine 5'-phosphate + H2O <=> Deoxyinosine + Orthophosphate (R12958, EC 3.1.3.5, 3.1.3.89). Catalysed by 5'-nucleotidase: 102467945, NT5C1B, NT5C2, NT5C, NT5M, NT5C1A, NT5DC4; 5'-deoxynucleotidase: HDDC2, 102483093; 5'-nucleotidase: NT5E.
Deoxyinosine <=> Hypoxanthine. Deoxyinosine + Orthophosphate <=> Hypoxanthine + 2-Deoxy-D-ribose 1-phosphate (R02748, EC 2.4.2.1). Catalysed by purine-nucleoside phosphorylase: PNP.
dIDP => 2'-Deoxyinosine 5'-phosphate. dIDP + H2O <=> 2'-Deoxyinosine 5'-phosphate + Orthophosphate (R10235, EC 3.6.1.64). Catalysed by U8 snoRNA-decapping enzyme: NUDT16 (102479774).
ITP => IDP. ITP + H2O <=> IDP + Orthophosphate (R00719, EC 3.6.1.5). Catalysed by apyrase: ENTPD3, ENTPD1, ENTPD8.
IDP <=> ITP. ATP + IDP <=> ADP + ITP (R00722, EC 2.7.4.6). Catalysed by nucleoside-diphosphate kinase: NME6, 102472417, 102476211, NME2, NME1, NME3, NME7, 102493394; adenylate/nucleoside-diphosphate kinase: AK9.
IDP => IMP. IDP + H2O <=> IMP + Orthophosphate (R00961, EC 3.6.1.5, 3.6.1.6, 3.6.1.64). Catalysed by apyrase: ENTPD3, ENTPD1, ENTPD8; ectonucleoside triphosphate diphosphohydrolase 5/6: ENTPD5, ENTPD6; soluble calcium-activated nucleotidase 1: CANT1; ectonucleoside triphosphate diphosphohydrolase 4: ENTPD4; U8 snoRNA-decapping enzyme: NUDT16.
dAMP <=> dADP. ATP + dAMP <=> ADP + dADP (R01547, EC 2.7.4.3). Catalysed by adenylate kinase: AK4, AK7, AK5, AK8, AK1, 102492034, AK2; adenylate kinase: 102475659, AK6; adenylate/nucleoside-diphosphate kinase: AK9.
dAMP => Deoxyadenosine. dAMP + H2O <=> Deoxyadenosine + Orthophosphate (R02088, EC 3.1.3.5, 3.1.3.89). Catalysed by 5'-nucleotidase: 102467945, NT5C1B, NT5C2, NT5C, NT5M, NT5C1A, NT5DC4; 5'-deoxynucleotidase: HDDC2, 102483093; 5'-nucleotidase: NT5E.
Deoxyadenosine => dAMP. ATP + Deoxyadenosine <=> ADP + dAMP (R02089, EC 2.7.1.76). Catalysed by deoxycitidine/deoxyadenosine/deoxyguanosine kinase: DCK.
Deoxyadenosine => Deoxyinosine. Deoxyadenosine + H2O <=> Deoxyinosine + Ammonia (R02556, EC 3.5.4.4). Catalysed by adenosine deaminase: ADA; adenosine deaminase CECR1: ADA2.
Deoxyadenosine <=> Adenine. Deoxyadenosine + Orthophosphate <=> Adenine + 2-Deoxy-D-ribose 1-phosphate (R02557, EC 2.4.2.1). Catalysed by purine-nucleoside phosphorylase: PNP.

Modules complete in this genome:
Adenine ribonucleotide biosynthesis, IMP => ADP,ATP (M00049)
Guanine ribonucleotide biosynthesis, IMP => GDP,GTP (M00050)
Pyrimidine ribonucleotide biosynthesis, UMP => UDP/UTP,CDP/CTP (M00052)
Deoxyribonucleotide biosynthesis, ADP/GDP/CDP/UDP => dATP/dGTP/dCTP/dUTP (M00053)
Pyrimidine deoxyribonucleotide biosynthesis, UDP => dTTP (M00938)
Guanine ribonucleotide degradation, GMP => Urate (M00959)
Adenine ribonucleotide degradation, AMP => Urate (M00958)
